Alanine and Aspartate Metabolism in an organism or community that the file does not name
Subsystem of SRR9206118.asm1 (Gibbons-Lab/2021_microbiome_course_data), a genome-scale metabolic model of an organism or community that the file does not name. It holds 9 reactions and 15 genes.
The model file names no subsystems; reactions are grouped by the subsystem or pathway that their identifiers have in BiGG, VMH, KEGG or MetaCyc, so a group may be only a fragment of its pathway.

1. Alanine racemase (ALAR), EC 5.1.1.1
   L-Alanine <=> D-Alanine  (cytosol)
   Genes: k141_180_40 or k141_83_18

2. L-alanine transaminase (ALATA_L), EC 2.6.1.2
   2-Oxoglutarate + L-Alanine <=> L-Glutamate + Pyruvate  (cytosol)
   Genes: k141_107_14 or k141_153_14 or k141_78_12

3. Aspartate transaminase (ASPTA), EC 2.6.1.1
   2-Oxoglutarate + L-Aspartate <=> L-Glutamate + Oxaloacetate  (cytosol)
   Genes: k141_107_14 or k141_125_7 or k141_153_14 or k141_74_4 or k141_78_12 or k141_88_27

4. L-asparaginase (ASNNpp), EC 3.5.1.1, 3.5.1.38, 3.5.5.4
   L-Asparagine + H2O => L-Aspartate + Ammonium  (periplasm)
   Genes: k141_183_39 or k141_68_14

5. L-asparaginase (ASNN), EC 3.5.1.1, 3.5.1.38, 3.5.5.4
   L-Asparagine + H2O => L-Aspartate + Ammonium  (cytosol)
   Genes: k141_166_11 or k141_183_39 or k141_68_14

6. Asparagine synthase (glutamine-hydrolysing) (ASNS1), EC 6.3.5.4
   L-Aspartate + ATP + L-Glutamine + H2O => AMP + L-Asparagine + L-Glutamate + H+ + Diphosphate  (cytosol)
   Genes: k141_138_16 or k141_166_11

7. Asparagine synthetase (ASNS2), EC 6.3.1.1, 6.3.5.4
   L-Aspartate + ATP + Ammonium => AMP + L-Asparagine + H+ + Diphosphate  (cytosol)
   Genes: k141_138_16 or k141_21_7 or k141_68_14

8. L-aspartate oxidase (ASPO1), EC 1.4.3.16, 1.4.3.2
   L-Aspartate + H2O + O2 => Hydrogen peroxide + Ammonium + Oxaloacetate  (cytosol)
   Genes: k141_158_21

9. L-aspartase (ASPT), EC 4.3.1.1
   L-Aspartate => Fumarate + Ammonium  (cytosol)
   Genes: k141_68_12